One subsystem of EMBL GEMs Clostridium perfringens ATCC 13124, a genome-scale metabolic model of Clostridium perfringens ATCC 13124: 3 reactions and 3 genes.
The model file names no subsystems; reactions are grouped by the subsystem or pathway that their identifiers have in BiGG, VMH, KEGG or MetaCyc, so a group may be only a fragment of its pathway.

reaction | equation | compartment | EC | gene rule | PMID
D Fructose 1 phosphate D glyceraldehyde 3 phosphate lyase | D-Fructose 1-phosphate <-> Dihydroxyacetone phosphate + D-Glyceraldehyde | cytosol | 4.1.2.13 | fba [WP_003449129_1] | -
Mannose 1 phosphate guanylyltransferase | GTP + H+ + D-Mannose 1-phosphate -> GDP-D-mannose + Diphosphate | cytosol | 2.7.7.13 | I6G60_RS13325 [WP_011009940_1] | -
D sorbitol dehydrogenase  D fructose producing | Nicotinamide adenine dinucleotide + D-Sorbitol -> D-Fructose + H+ + Nicotinamide adenine dinucleotide - reduced | cytosol | 1.1.1.15 | WP_011590338.1 | -

Subsystem: Fructose and mannose metabolism